Zeatin biosynthesis in Salinispora tropica (strain ATCC BAA-916 / DSM 44818 / CNB-440)
Subsystem of Path2Models BMID000000141604, a genome-scale metabolic model of Salinispora tropica (strain ATCC BAA-916 / DSM 44818 / CNB-440). It holds 1 reaction and 1 gene.
The model assigns no subsystems; reactions are grouped by the KEGG pathway of their KEGG reaction, so a group may be only a fragment of its pathway. Arrows are two-way because the pipeline did not curate directions.

1. delta2-isopentenyl-diphosphate:tRNA isopentenyltransferase, EC 2.5.1.75, 2.5.1.8
   Dimethylallyl diphosphate + polynucleotide ⇌ diphosphate(3-) + tRNA containing 6-isopentenyladenosine  (intracellular)
   Genes: miaA